A KEGG organism pathway
Organism: Chlamydia trachomatis D/UW-3/CX (Prokaryotes > Bacteria > Chlamydiota > Chlamydia)
Derived from the reference map by orthology, which does not show that the pathway is active here.

Reaction sequence 1:
1) Acetyl-[acyl-carrier protein] + Malonyl-[acyl-carrier protein] => Acetoacetyl-[acp]. Acetyl-[acyl-carrier protein] + Malonyl-[acyl-carrier protein] <=> Acetoacetyl-[acp] + CO2 + Acyl-carrier protein (R04355, EC 2.3.1.179). Catalysed by 3-oxoacyl-[acyl-carrier-protein] synthase II: fabF (CT770), fabF (CT_770).
2) Acetoacetyl-[acp] => (3R)-3-Hydroxybutanoyl-[acyl-carrier protein]. (3R)-3-Hydroxybutanoyl-[acyl-carrier protein] + NADP+ <=> Acetoacetyl-[acp] + NADPH + H+ (R04533, EC 1.1.1.100). Catalysed by 3-oxoacyl-[acyl-carrier protein] reductase: fabG (CT237), fabG (CT_237).
3) (3R)-3-Hydroxybutanoyl-[acyl-carrier protein] => But-2-enoyl-[acyl-carrier protein]. (3R)-3-Hydroxybutanoyl-[acyl-carrier protein] <=> But-2-enoyl-[acyl-carrier protein] + H2O (R04428, EC 4.2.1.59). Catalysed by 3-hydroxyacyl-[acyl-carrier-protein] dehydratase: fabZ (CT532), fabZ (CT_532).
4) But-2-enoyl-[acyl-carrier protein] => Butyryl-[acp]. Butyryl-[acp] + NAD+ <=> But-2-enoyl-[acyl-carrier protein] + NADH + H+ (R04429, EC 1.3.1.9). Catalysed by enoyl-[acyl-carrier protein] reductase I: fabI (CT104), fabI (CT_104). Alternatively: Butyryl-[acp] + NADP+ <=> But-2-enoyl-[acyl-carrier protein] + NADPH + H+ (R04430, EC 1.3.1.10). Catalysed by enoyl-[acyl-carrier protein] reductase I: fabI.
5) Butyryl-[acp] + Malonyl-[acyl-carrier protein] => 3-Oxohexanoyl-[acp]. Butyryl-[acp] + Malonyl-[acyl-carrier protein] <=> 3-Oxohexanoyl-[acp] + CO2 + Acyl-carrier protein (R04952, EC 2.3.1.179). Catalysed by 3-oxoacyl-[acyl-carrier-protein] synthase II: fabF.
6) 3-Oxohexanoyl-[acp] => (3R)-3-Hydroxyhexanoyl-[acyl-carrier protein]. (3R)-3-Hydroxyhexanoyl-[acyl-carrier protein] + NADP+ <=> 3-Oxohexanoyl-[acp] + NADPH + H+ (R04953, EC 1.1.1.100). Catalysed by 3-oxoacyl-[acyl-carrier protein] reductase: fabG.
7) (3R)-3-Hydroxyhexanoyl-[acyl-carrier protein] => trans-Hex-2-enoyl-[acp]. (3R)-3-Hydroxyhexanoyl-[acyl-carrier protein] <=> trans-Hex-2-enoyl-[acp] + H2O (R04954, EC 4.2.1.59). Catalysed by 3-hydroxyacyl-[acyl-carrier-protein] dehydratase: fabZ.
8) trans-Hex-2-enoyl-[acp] => Hexanoyl-[acp]. Hexanoyl-[acp] + NAD+ <=> trans-Hex-2-enoyl-[acp] + NADH + H+ (R04955, EC 1.3.1.9). Catalysed by enoyl-[acyl-carrier protein] reductase I: fabI. Alternatively: Hexanoyl-[acp] + NADP+ <=> trans-Hex-2-enoyl-[acp] + NADPH + H+ (R04956, EC 1.3.1.10). Catalysed by enoyl-[acyl-carrier protein] reductase I: fabI.
9) Hexanoyl-[acp] + Malonyl-[acyl-carrier protein] => 3-Oxooctanoyl-[acp]. Hexanoyl-[acp] + Malonyl-[acyl-carrier protein] <=> 3-Oxooctanoyl-[acp] + CO2 + Acyl-carrier protein (R04957, EC 2.3.1.179). Catalysed by 3-oxoacyl-[acyl-carrier-protein] synthase II: fabF.
10) 3-Oxooctanoyl-[acp] => (3R)-3-Hydroxyoctanoyl-[acyl-carrier protein]. (3R)-3-Hydroxyoctanoyl-[acyl-carrier protein] + NADP+ <=> 3-Oxooctanoyl-[acp] + NADPH + H+ (R04536, EC 1.1.1.100). Catalysed by 3-oxoacyl-[acyl-carrier protein] reductase: fabG.
11) (3R)-3-Hydroxyoctanoyl-[acyl-carrier protein] => trans-Oct-2-enoyl-[acp]. (3R)-3-Hydroxyoctanoyl-[acyl-carrier protein] <=> trans-Oct-2-enoyl-[acp] + H2O (R04537, EC 4.2.1.59). Catalysed by 3-hydroxyacyl-[acyl-carrier-protein] dehydratase: fabZ.
12) trans-Oct-2-enoyl-[acp] => Octanoyl-[acp]. Octanoyl-[acp] + NAD+ <=> trans-Oct-2-enoyl-[acp] + NADH + H+ (R04958, EC 1.3.1.9). Catalysed by enoyl-[acyl-carrier protein] reductase I: fabI. Alternatively: Octanoyl-[acp] + NADP+ <=> trans-Oct-2-enoyl-[acp] + NADPH + H+ (R04959, EC 1.3.1.10). Catalysed by enoyl-[acyl-carrier protein] reductase I: fabI.
13) Octanoyl-[acp] + Malonyl-[acyl-carrier protein] => 3-Oxodecanoyl-[acp]. Octanoyl-[acp] + Malonyl-[acyl-carrier protein] <=> 3-Oxodecanoyl-[acp] + CO2 + Acyl-carrier protein (R04960, EC 2.3.1.179). Catalysed by 3-oxoacyl-[acyl-carrier-protein] synthase II: fabF.
14) 3-Oxodecanoyl-[acp] => (3R)-3-Hydroxydecanoyl-[acyl-carrier protein]. (3R)-3-Hydroxydecanoyl-[acyl-carrier protein] + NADP+ <=> 3-Oxodecanoyl-[acp] + NADPH (R04534, EC 1.1.1.100). Catalysed by 3-oxoacyl-[acyl-carrier protein] reductase: fabG.
15) (3R)-3-Hydroxydecanoyl-[acyl-carrier protein] => trans-Dec-2-enoyl-[acp]. (3R)-3-Hydroxydecanoyl-[acyl-carrier protein] <=> trans-Dec-2-enoyl-[acp] + H2O (R04535, EC 4.2.1.59). Catalysed by 3-hydroxyacyl-[acyl-carrier-protein] dehydratase: fabZ.
16) trans-Dec-2-enoyl-[acp] => Decanoyl-[acp]. Decanoyl-[acp] + NAD+ <=> trans-Dec-2-enoyl-[acp] + NADH + H+ (R04961, EC 1.3.1.9). Catalysed by enoyl-[acyl-carrier protein] reductase I: fabI. Alternatively: Decanoyl-[acp] + NADP+ <=> trans-Dec-2-enoyl-[acp] + NADPH + H+ (R04962, EC 1.3.1.10). Catalysed by enoyl-[acyl-carrier protein] reductase I: fabI.
17) Decanoyl-[acp] + Malonyl-[acyl-carrier protein] => 3-Oxododecanoyl-[acp]. Decanoyl-[acp] + Malonyl-[acyl-carrier protein] <=> 3-Oxododecanoyl-[acp] + CO2 + Acyl-carrier protein (R04963, EC 2.3.1.179). Catalysed by 3-oxoacyl-[acyl-carrier-protein] synthase II: fabF.
18) 3-Oxododecanoyl-[acp] => (3R)-3-Hydroxydodecanoyl-[acyl-carrier protein]. (3R)-3-Hydroxydodecanoyl-[acyl-carrier protein] + NADP+ <=> 3-Oxododecanoyl-[acp] + NADPH + H+ (R04964, EC 1.1.1.100). Catalysed by 3-oxoacyl-[acyl-carrier protein] reductase: fabG.
19) (3R)-3-Hydroxydodecanoyl-[acyl-carrier protein] => trans-Dodec-2-enoyl-[acp]. (3R)-3-Hydroxydodecanoyl-[acyl-carrier protein] <=> trans-Dodec-2-enoyl-[acp] + H2O (R04965, EC 4.2.1.59). Catalysed by 3-hydroxyacyl-[acyl-carrier-protein] dehydratase: fabZ.
20) trans-Dodec-2-enoyl-[acp] => Dodecanoyl-[acyl-carrier protein]. Dodecanoyl-[acyl-carrier protein] + NAD+ <=> trans-Dodec-2-enoyl-[acp] + NADH + H+ (R04724, EC 1.3.1.9). Catalysed by enoyl-[acyl-carrier protein] reductase I: fabI. Alternatively: Dodecanoyl-[acyl-carrier protein] + NADP+ <=> trans-Dodec-2-enoyl-[acp] + NADPH + H+ (R04725, EC 1.3.1.10). Catalysed by enoyl-[acyl-carrier protein] reductase I: fabI.
21) Dodecanoyl-[acyl-carrier protein] + Malonyl-[acyl-carrier protein] => 3-Oxotetradecanoyl-[acp]. Dodecanoyl-[acyl-carrier protein] + Malonyl-[acyl-carrier protein] <=> 3-Oxotetradecanoyl-[acp] + CO2 + Acyl-carrier protein (R04726, EC 2.3.1.179). Catalysed by 3-oxoacyl-[acyl-carrier-protein] synthase II: fabF.
22) 3-Oxotetradecanoyl-[acp] => (3R)-3-Hydroxytetradecanoyl-[acyl-carrier protein]. (3R)-3-Hydroxytetradecanoyl-[acyl-carrier protein] + NADP+ <=> 3-Oxotetradecanoyl-[acp] + NADPH + H+ (R04566, EC 1.1.1.100). Catalysed by 3-oxoacyl-[acyl-carrier protein] reductase: fabG.
23) (3R)-3-Hydroxytetradecanoyl-[acyl-carrier protein] => trans-Tetradec-2-enoyl-[acp]. (3R)-3-Hydroxytetradecanoyl-[acyl-carrier protein] <=> trans-Tetradec-2-enoyl-[acp] + H2O (R04568, EC 4.2.1.59). Catalysed by 3-hydroxyacyl-[acyl-carrier-protein] dehydratase: fabZ.
24) trans-Tetradec-2-enoyl-[acp] => Tetradecanoyl-[acp]. Tetradecanoyl-[acp] + NAD+ <=> trans-Tetradec-2-enoyl-[acp] + NADH + H+ (R04966, EC 1.3.1.9). Catalysed by enoyl-[acyl-carrier protein] reductase I: fabI. Alternatively: Tetradecanoyl-[acp] + NADP+ <=> trans-Tetradec-2-enoyl-[acp] + NADPH + H+ (R04967, EC 1.3.1.10). Catalysed by enoyl-[acyl-carrier protein] reductase I: fabI.
25) Tetradecanoyl-[acp] + Malonyl-[acyl-carrier protein] => 3-Oxohexadecanoyl-[acp]. Tetradecanoyl-[acp] + Malonyl-[acyl-carrier protein] <=> 3-Oxohexadecanoyl-[acp] + CO2 + Acyl-carrier protein (R04968, EC 2.3.1.179). Catalysed by 3-oxoacyl-[acyl-carrier-protein] synthase II: fabF.
26) 3-Oxohexadecanoyl-[acp] => (3R)-3-Hydroxypalmitoyl-[acyl-carrier protein]. (3R)-3-Hydroxypalmitoyl-[acyl-carrier protein] + NADP+ <=> 3-Oxohexadecanoyl-[acp] + NADPH + H+ (R04543, EC 1.1.1.100). Catalysed by 3-oxoacyl-[acyl-carrier protein] reductase: fabG.
27) (3R)-3-Hydroxypalmitoyl-[acyl-carrier protein] => trans-Hexadec-2-enoyl-[acp]. (3R)-3-Hydroxypalmitoyl-[acyl-carrier protein] <=> trans-Hexadec-2-enoyl-[acp] + H2O (R04544, EC 4.2.1.59). Catalysed by 3-hydroxyacyl-[acyl-carrier-protein] dehydratase: fabZ.
28) trans-Hexadec-2-enoyl-[acp] => Hexadecanoyl-[acp]. Hexadecanoyl-[acp] + NAD+ <=> trans-Hexadec-2-enoyl-[acp] + NADH + H+ (R04969, EC 1.3.1.9). Catalysed by enoyl-[acyl-carrier protein] reductase I: fabI. Alternatively: Hexadecanoyl-[acp] + NADP+ <=> trans-Hexadec-2-enoyl-[acp] + NADPH + H+ (R04970, EC 1.3.1.10). Catalysed by enoyl-[acyl-carrier protein] reductase I: fabI.

Reaction sequence 2 (genes listed for only part of it):
1) Acetyl-CoA => Malonyl-CoA. ATP + Acetyl-CoA + HCO3- <=> ADP + Orthophosphate + Malonyl-CoA (R00742, EC 6.4.1.2). Catalysed by acetyl-CoA carboxylase, biotin carboxylase subunit: accC (CT_124); acetyl-CoA carboxylase carboxyl transferase subunit alpha: accA (CT_265); acetyl-CoA carboxylase carboxyl transferase subunit beta: accD (CT_293); acetyl-CoA carboxylase biotin carboxyl carrier protein: accB (CT_123).
2) Malonyl-CoA => Malonyl-[acyl-carrier protein]. Malonyl-CoA + Acyl-carrier protein <=> CoA + Malonyl-[acyl-carrier protein] (R01626, EC 2.3.1.39). Catalysed by [acyl-carrier-protein] S-malonyltransferase: fabD (CT_238).
3) From the substrate of step 1: Acetyl-CoA => Acetyl-[acyl-carrier protein]. Reaction R01624. No gene is listed for this step.
4) Acetyl-[acyl-carrier protein] + Malonyl-[acyl-carrier protein] => Acetoacetyl-[acp]. Reaction R04355 (fabF), as in step 1 of reaction sequence 1.
* Alternative to steps 3-4: Acetyl-CoA + Malonyl-[acyl-carrier protein] => Acetoacetyl-[acp]. Acetyl-CoA + Malonyl-[acyl-carrier protein] <=> Acetoacetyl-[acp] + CoA + CO2 (R10707, EC 2.3.1.180). Catalysed by 3-oxoacyl-[acyl-carrier-protein] synthase III: fabH (CT_239).

Further reactions:
* Hexadecanoyl-[acp] => 3-Oxostearoyl-[acp]. Hexadecanoyl-[acp] + Malonyl-[acyl-carrier protein] <=> 3-Oxostearoyl-[acp] + Acyl-carrier protein + CO2 (R07762, EC 2.3.1.179). Catalysed by 3-oxoacyl-[acyl-carrier-protein] synthase II: fabF.
* 3-Oxostearoyl-[acp] => (3R)-3-Hydroxyoctadecanoyl-[acyl-carrier protein]. 3-Oxostearoyl-[acp] + NADPH + H+ <=> (3R)-3-Hydroxyoctadecanoyl-[acyl-carrier protein] + NADP+ (R07763, EC 1.1.1.100). Catalysed by 3-oxoacyl-[acyl-carrier protein] reductase: fabG.
* (3R)-3-Hydroxyoctadecanoyl-[acyl-carrier protein] => (2E)-Octadecenoyl-[acp]. (3R)-3-Hydroxyoctadecanoyl-[acyl-carrier protein] <=> (2E)-Octadecenoyl-[acp] + H2O (R07764, EC 2.3.1.-, 4.2.1.-). Catalysed by 3-hydroxyacyl-[acyl-carrier-protein] dehydratase: fabZ.
* (2E)-Octadecenoyl-[acp] => Octadecanoyl-[acyl-carrier protein]. (2E)-Octadecenoyl-[acp] + NADH + H+ <=> Octadecanoyl-[acyl-carrier protein] + NAD+ (R07765, EC 1.3.1.9). Catalysed by enoyl-[acyl-carrier protein] reductase I: fabI.

The pathway described above: Fatty acid metabolism - Chlamydia trachomatis D/UW-3/CX
KEGG pathway ctr01212
Class: Pathway map

Modules complete in this genome:
* Fatty acid biosynthesis, initiation (M00082)
* Fatty acid biosynthesis, elongation (M00083)
